# Cardiolipin Biosynthesis CL(a-13:0/16:0/i-16:0/17:0) (SMP0684996)

Organism: Rattus norvegicus
Category: Metabolite Pathway / Metabolic
Propagated by homology from SMP0234782

## Summary
Cardiolipin (CL) is an important component of the inner mitochondrial membrane where it constitutes about 20% of the total lipid composition. It is essential for the optimal function of numerous enzymes that are involved in mitochondrial energy metabolism (Wikipedia). Cardiolipin biosynthesis occurs mainly in the mitochondria, but there also exists an alternative synthesis route for CDP-diacylglycerol that takes place in the endoplasmic reticulum. This second route may supplement this pathway. All membrane-localized enzymes are coloured dark green in the image. First, dihydroxyacetone phosphate (or glycerone phosphate) from glycolysis is used by the cytosolic enzyme glycerol-3-phosphate dehydrogenase [NAD(+)] to synthesize sn-glycerol 3-phosphate. Second, the mitochondrial outer membrane enzyme glycerol-3-phosphate acyltransferase esterifies an acyl-group to the sn-1 position of sn-glycerol 3-phosphate to form 1-acyl-sn-glycerol 3-phosphate (lysophosphatidic acid or LPA). Third, the enzyme 1-acyl-sn-glycerol-3-phosphate acyltransferase converts LPA into phosphatidic acid (PA or 1,2-diacyl-sn-glycerol 3-phosphate) by esterifying an acyl-group to the sn-2 position of the glycerol backbone. PA is then transferred to the inner mitochondrial membrane to continue cardiolipin synthesis. Fourth, magnesium-dependent phosphatidate cytidylyltransferase catalyzes the conversion of PA into CDP-diacylglycerol. Fifth, CDP-diacylglycerol--glycerol-3-phosphate 3-phosphatidyltransferase synthesizes phosphatidylglycerophosphate (PGP). Sixth, phosphatidylglycerophosphatase and protein-tyrosine phosphatase dephosphorylates PGP to form phosphatidylglycerol (PG). Last, cardiolipin synthase catalyzes the synthesis of cardiolipin by transferring a phosphatidyl group from a second CDP-diacylglycerol to PG. It requires a divalent metal cation cofactor.

## References
PMID 15057822, PMID 22673903, PMID 15489334, PMID 15632090